Transport [c, v] in Saccharomyces cerevisiae S288C
Subsystem of The Consensus Genome-Scale Metabolic Model of Yeast (hongzhonglu/digital_cell_course), a genome-scale metabolic model of Saccharomyces cerevisiae S288C. It holds 28 reactions and 5 genes.

1. glycogen vacuolar 'transport' via autophagy (r_1174)
   glycogen [cytoplasm] => glycogen [vacuole]
   Evidence: PMID 11486014

2. L-aspartate transport (r_1189)
   H+ [vacuole] + L-aspartate [vacuole] => H+ [cytoplasm] + L-aspartate [cytoplasm]
   Genes: AVT6 [YER119C]
   Evidence: PMID 11274162

3. L-glutamate transport (r_1195)
   H+ [vacuole] + L-glutamate [vacuole] => H+ [cytoplasm] + L-glutamate [cytoplasm]
   Genes: AVT6 [YER119C]
   Evidence: PMID 11274162

4. putrescine transport (r_1252)
   H+ [vacuole] + putrescine [cytoplasm] <=> H+ [cytoplasm] + putrescine [vacuole]
   Genes: TPO1 [YLL028W] or TPO4 [YOR273C]
   Evidence: PMID 11171066

5. spermidine transport (r_1261)
   H+ [vacuole] + spermidine [cytoplasm] <=> H+ [cytoplasm] + spermidine [vacuole]
   Genes: TPO1 [YLL028W] or TPO4 [YOR273C]
   Evidence: PMID 11171066

6. spermine transport (r_1263)
   H+ [vacuole] + spermine [cytoplasm] <=> H+ [cytoplasm] + spermine [vacuole]
   Genes: TPO2 [YGR138C] or TPO1 [YLL028W] or TPO4 [YOR273C] or TPO3 [YPR156C]
   Evidence: PMID 11171066

7. H+ diffusion (r_1831)
   H+ [cytoplasm] <=> H+ [vacuole]

8. trehalose vacuolar transport (r_2080)
   trehalose [cytoplasm] <=> trehalose [vacuole]

9. water diffusion (r_2099)
   H2O [cytoplasm] <=> H2O [vacuole]

10. L-alanyl-L-glutamate transport in via proton symport (r_4399)
   H+ [cytoplasm] + Ala-Glu [cytoplasm] <=> H+ [vacuole] + Ala-Glu [vacuole]
   Note: added after the Biolog update (PR #149); rhea:35131;Ala-Glu_N Source

11. Ala-Thr transport via proton symport (r_4401)
   H+ [cytoplasm] + Ala-Thr [cytoplasm] <=> H+ [vacuole] + Ala-Thr [vacuole]
   Note: added after the Biolog update (PR #149); Ala-Thr_N Source

12. Gly-Met transport via proton symport (r_4423)
   H+ [cytoplasm] + Gly-Met [cytoplasm] <=> H+ [vacuole] + Gly-Met [vacuole]
   Note: added after the Biolog update (PR #149); seed:rxn12552;Gly-Met_N Source

13. Gly-Gln transport via proton symport (r_4425)
   H+ [cytoplasm] + Gly-Gln [cytoplasm] <=> H+ [vacuole] + Gly-Gln [vacuole]
   Note: added after the Biolog update (PR #149); seed:rxn12555;Gly-Gln_N Source

14. Ala-Gln transport via proton symport (r_4426)
   H+ [cytoplasm] + Ala-Gln [cytoplasm] <=> H+ [vacuole] + Ala-Gln [vacuole]
   Note: added after the Biolog update (PR #149); seed:rxn12568;Ala-Gln_N Source

15. Ala-His transport via proton symport (r_4430)
   H+ [cytoplasm] + Ala-His [cytoplasm] <=> H+ [vacuole] + Ala-His [vacuole]
   Note: added after the Biolog update (PR #149); seed:rxn12594;Ala-His_N Source

16. ala-L-asp-L transport via proton symport (r_4431)
   H+ [cytoplasm] + Ala-Asp [cytoplasm] <=> H+ [vacuole] + Ala-Asp [vacuole]
   Note: added after the Biolog update (PR #149); seed:rxn12628;Ala-Asp_N Source

17. Gly-Glu transport via proton symport (cytosol to vacuole) (r_4438)
   H+ [cytoplasm] + Gly-Glu [cytoplasm] <=> H+ [vacuole] + Gly-Glu [vacuole]
   Note: added after the Biolog update (PR #149); Gly-Glu_N Source

18. L-methionine transport, vacuoluar (r_4440)
   L-methionine [cytoplasm] <=> L-methionine [vacuole]
   Note: added after the Biolog update (PR #149); L-methionine_N Source

19. L-threonine transport, vacuoluar (r_4441)
   L-threonine [cytoplasm] <=> L-threonine [vacuole]
   Note: added after the Biolog update (PR #149); L-threonine_N Source

20. Met-Ala transport via proton symport (cytosol to vacuole) (r_4449)
   H+ [cytoplasm] + Met-Ala [cytoplasm] <=> H+ [vacuole] + Met-Ala [vacuole]
   Note: added after the Biolog update (PR #149); Met-Ala_N Source

21. Ala-Leu transport via proton symport (cytosol to vacuole) (r_4472)
   H+ [cytoplasm] + Ala-Leu [cytoplasm] <=> H+ [vacuole] + Ala-Leu [vacuole]
   Note: added after the Biolog update (PR #149); Ala-Leu_N Source

22. L-alanylglycine transport via proton antiport (r_4474)
   H+ [cytoplasm] + Ala-Gly [cytoplasm] <=> H+ [vacuole] + Ala-Gly [vacuole]
   Note: added after the Biolog update (PR #149); seed:rxn12625;Ala-Gly_N Source

23. Gly-Asn transport via proton symport (r_4479)
   H+ [cytoplasm] + Gly-Asn [cytoplasm] <=> H+ [vacuole] + Gly-Asn [vacuole]
   Note: added after the Biolog update (PR #149); Gly-Asn_N Source

24. L-alanine transport in via proton symport (r_4482)
   H+ [cytoplasm] + L-alanine [cytoplasm] <=> H+ [vacuole] + L-alanine [vacuole]
   Note: added after the Biolog update (PR #149); rhea:29443;L-alanine_N Source

25. Glycine transport (vacuole) (r_4483)
   H+ [cytoplasm] + L-glycine [cytoplasm] <=> H+ [vacuole] + L-glycine [vacuole]
   Note: added after the Biolog update (PR #149); rhea:28899;L-glycine_N Source

26. ATP transport (r_4619), EC 2.7.4.6
   ATP [cytoplasm] + ADP [vacuole] <=> ADP [cytoplasm] + ATP [vacuole]
   Note: added after Gapfilling (PR #185); rhea:34999; unknown transporter

27. D-mannose 6-phosphate transport (r_4620)
   D-mannose 6-phosphate [cytoplasm] <=> D-mannose 6-phosphate [vacuole]
   Note: added after Gapfilling (PR #185); seed:rxn08880; unknown transporter

28. polyphosphate transport, v-c (r_4744)
   H+ [vacuole] + polyphosphate [vacuole] <=> H+ [cytoplasm] + polyphosphate [cytoplasm]
   Note: Volatile esters and polyphosphate curation (PR #337)